One subsystem of acIII-FNE-F8_SEED_model (celawson87/reverseEcology), a genome-scale metabolic model of an organism or community that the file does not name: 25 reactions and 21 genes.
The model file names no subsystems; reactions are grouped by the subsystem or pathway that their identifiers have in BiGG, VMH, KEGG or MetaCyc, so a group may be only a fragment of its pathway.

1. (3R)-3-Hydroxyoctanoyl-[acyl-carrier-protein]:NADP+ oxidoreductase, EC 2.3.1.86
   (R)-3-Hydroxyoctanoyl-[acyl-carrier protein] + NADP <-> H+ + 3-oxooctanoyl-acp + NADPH  (cytosol_0)
   Genes: acIII-FNE-F8_CDS_3241 or acIII-FNE-F8_CDS_3187 or acIII-FNE-F8_CDS_4707 or acIII-FNE-F8_CDS_3672 or acIII-FNE-F8_CDS_3464 or acIII-FNE-F8_CDS_4743 or acIII-FNE-F8_CDS_3011 or acIII-FNE-F8_CDS_3285 or acIII-FNE-F8_CDS_2656 or acIII-FNE-F8_CDS_2495 or acIII-FNE-F8_CDS_3352 or acIII-FNE-F8_CDS_3288 or acIII-FNE-F8_CDS_3192

2. Hexadecanoyl-[acyl-carrier protein:malonyl-CoA, EC 1.3.1.10
   H+ + (2E)-Hexadecenoyl-[acp] + NADPH -> NADP + hexadecanoyl-acp  (cytosol_0)
   Genes: acIII-FNE-F8_CDS_3692

3. hexadecanoyl-ACP:[acyl-carrier-protein] transferase, EC 2.3.1.2
   hexadecanoyl-acp + CoA <-> Palmitoyl-CoA + ACP  (cytosol_0)
   Genes: acIII-FNE-F8_CDS_3894

4. malonyl-ACP:[acyl-carrier-protein] transferase, EC 2.3.1.39
   ACP + Malonyl-CoA <-> Malonyl-acyl-carrierprotein- + CoA  (cytosol_0)
   Genes: acIII-FNE-F8_CDS_3894

5. butyryl-[acyl-carrier protein]:malonyl-[acyl-carrier-protein], EC 2.3.1.86
   Butyryl-ACP + H+ + Malonyl-acyl-carrierprotein- -> ACP + CO2 + 3-Oxohexanoyl-[acp]  (cytosol_0)
   Genes: (acIII-FNE-F8_CDS_4484 or acIII-FNE-F8_CDS_3895) and acIII-FNE-F8_CDS_3897

6. (3R)-3-Hydroxyhexanoyl-[acyl-carrier-protein]:NADP+ oxidoreductase, EC 2.3.1.86
   NADP + D-3-Hydroxyhexanoyl-[acp] <-> H+ + 3-Oxohexanoyl-[acp] + NADPH  (cytosol_0)
   Genes: acIII-FNE-F8_CDS_3241 or acIII-FNE-F8_CDS_3187 or acIII-FNE-F8_CDS_4707 or acIII-FNE-F8_CDS_3672 or acIII-FNE-F8_CDS_3464 or acIII-FNE-F8_CDS_4743 or acIII-FNE-F8_CDS_3011 or acIII-FNE-F8_CDS_3285 or acIII-FNE-F8_CDS_2656 or acIII-FNE-F8_CDS_2495 or acIII-FNE-F8_CDS_3352 or acIII-FNE-F8_CDS_3288 or acIII-FNE-F8_CDS_3192

7. acetyl-CoA:[acyl-carrier-protein] S-acetyltransferase, EC 2.3.1.86
   ACP + Acetyl-CoA <-> CoA + Acetyl-ACP  (cytosol_0)
   Genes: (acIII-FNE-F8_CDS_4484 or acIII-FNE-F8_CDS_3895) and acIII-FNE-F8_CDS_3897

8. Acyl-[acyl-carrier-protein]:malonyl-[acyl-carrier-protein], EC 2.3.1.86
   H+ + Malonyl-acyl-carrierprotein- + Acetyl-ACP -> ACP + CO2 + Acetoacetyl-ACP  (cytosol_0)
   Genes: (acIII-FNE-F8_CDS_4484 or acIII-FNE-F8_CDS_3895) and acIII-FNE-F8_CDS_3897

9. (3R)-3-Hydroxybutanoyl-[acyl-carrier protein]:NADP+ oxidoreductase, EC 2.3.1.86
   NADP + (R)-3-Hydroxybutanoyl-[acyl-carrier protein] <-> H+ + Acetoacetyl-ACP + NADPH  (cytosol_0)
   Genes: acIII-FNE-F8_CDS_3241 or acIII-FNE-F8_CDS_3187 or acIII-FNE-F8_CDS_4707 or acIII-FNE-F8_CDS_3672 or acIII-FNE-F8_CDS_3464 or acIII-FNE-F8_CDS_4743 or acIII-FNE-F8_CDS_3011 or acIII-FNE-F8_CDS_3285 or acIII-FNE-F8_CDS_2656 or acIII-FNE-F8_CDS_2495 or acIII-FNE-F8_CDS_3352 or acIII-FNE-F8_CDS_3288 or acIII-FNE-F8_CDS_3192

10. hexanoyl-[acyl-carrier protein]:malonyl-[acyl-carrier-protein], EC 2.3.1.86
   H+ + Hexanoyl-ACP + Malonyl-acyl-carrierprotein- -> ACP + CO2 + 3-oxooctanoyl-acp  (cytosol_0)
   Genes: (acIII-FNE-F8_CDS_4484 or acIII-FNE-F8_CDS_3895) and acIII-FNE-F8_CDS_3897

11. dodecanoyl-[acyl-carrier-protein]:malonyl-[acyl-carrier-protein], EC 2.3.1.86
   H+ + Malonyl-acyl-carrierprotein- + Dodecanoyl-ACP -> ACP + CO2 + 3-oxotetradecanoyl-acp  (cytosol_0)
   Genes: (acIII-FNE-F8_CDS_4484 or acIII-FNE-F8_CDS_3895) and acIII-FNE-F8_CDS_3897

12. (3R)-3-Hydroxytetradecanoyl-[acyl-carrier-protein]:NADP+, EC 2.3.1.86
   HMA + NADP <-> H+ + 3-oxotetradecanoyl-acp + NADPH  (cytosol_0)
   Genes: acIII-FNE-F8_CDS_3241 or acIII-FNE-F8_CDS_3187 or acIII-FNE-F8_CDS_4707 or acIII-FNE-F8_CDS_3672 or acIII-FNE-F8_CDS_3464 or acIII-FNE-F8_CDS_4743 or acIII-FNE-F8_CDS_3011 or acIII-FNE-F8_CDS_3285 or acIII-FNE-F8_CDS_2656 or acIII-FNE-F8_CDS_2495 or acIII-FNE-F8_CDS_3352 or acIII-FNE-F8_CDS_3288 or acIII-FNE-F8_CDS_3192

13. Decanoyl-[acyl-carrier protein]:malonyl-[acyl-carrier-protein], EC 2.3.1.86
   Decanoyl-ACP + H+ + Malonyl-acyl-carrierprotein- -> 3-oxododecanoyl-acp + ACP + CO2  (cytosol_0)
   Genes: (acIII-FNE-F8_CDS_4484 or acIII-FNE-F8_CDS_3895) and acIII-FNE-F8_CDS_3897

14. (3R)-3-Hydroxydodecanoyl-[acyl-carrier-protein]:NADP+ oxidoreductase, EC 2.3.1.86
   NADP + D-3-Hydroxydodecanoyl-[acp] <-> 3-oxododecanoyl-acp + H+ + NADPH  (cytosol_0)
   Genes: acIII-FNE-F8_CDS_3241 or acIII-FNE-F8_CDS_3187 or acIII-FNE-F8_CDS_4707 or acIII-FNE-F8_CDS_3672 or acIII-FNE-F8_CDS_3464 or acIII-FNE-F8_CDS_4743 or acIII-FNE-F8_CDS_3011 or acIII-FNE-F8_CDS_3285 or acIII-FNE-F8_CDS_2656 or acIII-FNE-F8_CDS_2495 or acIII-FNE-F8_CDS_3352 or acIII-FNE-F8_CDS_3288 or acIII-FNE-F8_CDS_3192

15. Tetradecanoyl-[acyl-carrier protein]:malonyl-[acyl-carrier-protein], EC 2.3.1.86
   H+ + Malonyl-acyl-carrierprotein- + Myristoyl-ACP -> ACP + 3-oxohexadecanoyl-acp + CO2  (cytosol_0)
   Genes: (acIII-FNE-F8_CDS_4484 or acIII-FNE-F8_CDS_3895) and acIII-FNE-F8_CDS_3897

16. (3R)-3-Hydroxypalmitoyl-[acyl-carrier-protein]:NADP+ oxidoreductase, EC 2.3.1.86
   R-3-hydroxypalmitoyl-acyl-carrierprotein- + NADP <-> 3-oxohexadecanoyl-acp + H+ + NADPH  (cytosol_0)
   Genes: acIII-FNE-F8_CDS_3241 or acIII-FNE-F8_CDS_3187 or acIII-FNE-F8_CDS_4707 or acIII-FNE-F8_CDS_3672 or acIII-FNE-F8_CDS_3464 or acIII-FNE-F8_CDS_4743 or acIII-FNE-F8_CDS_3011 or acIII-FNE-F8_CDS_3285 or acIII-FNE-F8_CDS_2656 or acIII-FNE-F8_CDS_2495 or acIII-FNE-F8_CDS_3352 or acIII-FNE-F8_CDS_3288 or acIII-FNE-F8_CDS_3192

17. Octanoyl-[acyl-carrier protein]:malonyl-[acyl-carrier-protein], EC 2.3.1.86
   H+ + Malonyl-acyl-carrierprotein- + Octanoyl-ACP -> ACP + CO2 + 3-oxodecanoyl-acp  (cytosol_0)
   Genes: (acIII-FNE-F8_CDS_4484 or acIII-FNE-F8_CDS_3895) and acIII-FNE-F8_CDS_3897

18. (3R)-3-Hydroxydecanoyl-[acyl-carrier-protein]:NADP+ oxidoreductase, EC 2.3.1.86
   (R)-3-Hydroxydecanoyl-[acyl-carrier protein] + NADP <-> H+ + 3-oxodecanoyl-acp + NADPH  (cytosol_0)
   Genes: acIII-FNE-F8_CDS_3241 or acIII-FNE-F8_CDS_3187 or acIII-FNE-F8_CDS_4707 or acIII-FNE-F8_CDS_3672 or acIII-FNE-F8_CDS_3464 or acIII-FNE-F8_CDS_4743 or acIII-FNE-F8_CDS_3011 or acIII-FNE-F8_CDS_3285 or acIII-FNE-F8_CDS_2656 or acIII-FNE-F8_CDS_2495 or acIII-FNE-F8_CDS_3352 or acIII-FNE-F8_CDS_3288 or acIII-FNE-F8_CDS_3192

19. Decanoyl-[acyl-carrier protein]:malonyl-CoA, EC 1.3.1.10
   (2E)-Decenoyl-[acp] + H+ + NADPH -> Decanoyl-ACP + NADP  (cytosol_0)
   Genes: acIII-FNE-F8_CDS_3692

20. Tetradecanoyl-[acyl-carrier protein]:malonyl-CoA, EC 1.3.1.10
   H+ + (2E)-Tetradecenoyl-[acp] + NADPH -> NADP + Myristoyl-ACP  (cytosol_0)
   Genes: acIII-FNE-F8_CDS_3692

21. Dodecanoyl-[acyl-carrier protein]: malonyl-CoA, EC 1.3.1.10
   H+ + (2E)-Dodecenoyl-[acp] + NADPH -> NADP + Dodecanoyl-ACP  (cytosol_0)
   Genes: acIII-FNE-F8_CDS_3692

22. Hexanoyl-[acyl-carrier protein]:oxoacyl- and enoyl-reducing and, EC 1.3.1.10
   H+ + (2E)-Hexenoyl-[acp] + NADPH -> NADP + Hexanoyl-ACP  (cytosol_0)
   Genes: acIII-FNE-F8_CDS_3692

23. Octanoyl-[acyl-carrier protein]:malonyl-CoA, EC 1.3.1.10
   (2E)-Octenoyl-[acp] + H+ + NADPH -> NADP + Octanoyl-ACP  (cytosol_0)
   Genes: acIII-FNE-F8_CDS_3692

24. Palmitate:CoA ligase (AMP-forming), EC 6.2.1.3
   H+ + ATP + Palmitate + CoA -> Palmitoyl-CoA + AMP + PPi  (cytosol_0)
   Genes: acIII-FNE-F8_CDS_4655 or acIII-FNE-F8_CDS_2982 or acIII-FNE-F8_CDS_2276

25. Butyryl-[acyl-carrier protein]:malonyl-CoA, EC 1.3.1.10
   H+ + But-2-enoyl-[acyl-carrier protein] + NADPH -> Butyryl-ACP + NADP  (cytosol_0)
   Genes: acIII-FNE-F8_CDS_3692

Subsystem: Fatty acid biosynthesis